Reactions with no subsystem in Apilactobacillus kunkeei (part 2 of 2)
Subsystem of Lactobacillus kunkeei strain MP2 (Tjmoutinho/Lactobacillus), a genome-scale metabolic model of Apilactobacillus kunkeei. It holds 246 reactions and 167 genes.

- 4-methyl-3-hydroxy-hexanoyl-ACP -> H2O + 4-methyl-trans-hex-2-enoyl-ACP in the cytosol. 4-methyl-3-hydroxy-hexanoyl-ACP hydro-lyase (EC 4.2.1.0), no gene assigned.
- NADH + H+ + 4-methyl-trans-hex-2-enoyl-ACP -> NAD + 4-methyl-hexanoyl-ACP in the cytosol. 4-methyl-trans-hex-2-enoyl-ACP:NAD+ oxidoreductase (A-specific) (EC 1.3.1.0), encoded by 148814_._5_._peg_._1194.
- Malonyl-acyl-carrierprotein- + 4-methyl-hexanoyl-ACP -> CO2 + ACP + 6-methyl-3-oxo-octanoyl-ACP in the cytosol. 4-methyl-hexanoyl-ACP:malonyl-[acyl-carrier-protein] C-acyltransferase (decarboxylating) (EC 2.3.1.0), encoded by 148814_._5_._peg_._1185 and 148814_._5_._peg_._1197.
- NADPH + H+ + 6-methyl-3-oxo-octanoyl-ACP -> NADP + 6-methyl-3-hydroxy-octanoyl-ACP in the cytosol. 6-methyl-3-oxo-octanoyl-ACP:NADP+ oxidoreductase (EC 1.1.1.0), no gene assigned.
- 6-methyl-3-hydroxy-octanoyl-ACP -> H2O + 6-methyl-trans-oct-2-enoyl-ACP in the cytosol. 6-methyl-3-hydroxy-octanoyl-ACP hydro-lyase (EC 4.2.1.0), no gene assigned.
- NADH + H+ + 6-methyl-trans-oct-2-enoyl-ACP -> NAD + 6-methyl-octanoyl-ACP in the cytosol. 6-methyl-trans-oct-2-enoyl-ACP:NAD+ oxidoreductase (A-specific) (EC 1.3.1.0), encoded by 148814_._5_._peg_._1194.
- Malonyl-acyl-carrierprotein- + 6-methyl-octanoyl-ACP -> CO2 + ACP + 8-methyl-3-oxo-decanoyl-ACP in the cytosol. 6-methyl-octanoyl-ACP:malonyl-[acyl-carrier-protein] C-acyltransferase (decarboxylating) (EC 2.3.1.0), encoded by 148814_._5_._peg_._1185 and 148814_._5_._peg_._1197.
- NADPH + H+ + 8-methyl-3-oxo-decanoyl-ACP -> NADP + 8-methyl-3-hydroxy-decanoyl-ACP in the cytosol. 8-methyl-3-oxo-decanoyl-ACP:NADP+ oxidoreductase (EC 1.1.1.0), no gene assigned.
- 8-methyl-3-hydroxy-decanoyl-ACP -> H2O + 8-methyl-trans-dec-2-enoyl-ACP in the cytosol. 8-methyl-3-hydroxy-decanoyl-ACP hydro-lyase (EC 4.2.1.0), no gene assigned.
- NADH + H+ + 8-methyl-trans-dec-2-enoyl-ACP -> NAD + 8-methyl-decanoyl-ACP in the cytosol. 8-methyl-trans-dec-2-enoyl-ACP:NAD+ oxidoreductase (A-specific) (EC 1.3.1.0), encoded by 148814_._5_._peg_._1194.
- Malonyl-acyl-carrierprotein- + 8-methyl-decanoyl-ACP -> CO2 + ACP + 10-methyl-3-oxo-dodecanoyl-ACP in the cytosol. 8-methyl-decanoyl-ACP:malonyl-[acyl-carrier-protein] C-acyltransferase (decarboxylating) (EC 2.3.1.0), encoded by 148814_._5_._peg_._1185 and 148814_._5_._peg_._1197.
- NADPH + H+ + 10-methyl-3-oxo-dodecanoyl-ACP -> NADP + 10-methyl-3-hydroxy-dodecanoyl-ACP in the cytosol. 10-methyl-3-oxo-dodecanoyl-ACP:NADP+ oxidoreductase (EC 1.1.1.0), no gene assigned.
- 10-methyl-3-hydroxy-dodecanoyl-ACP -> H2O + 10-methyl-trans-dodec-2-enoyl-ACP in the cytosol. 10-methyl-3-hydroxy-dodecanoyl-ACP hydro-lyase (EC 4.2.1.0), no gene assigned.
- NADH + H+ + 10-methyl-trans-dodec-2-enoyl-ACP -> NAD + 10-methyl-dodecanoyl-ACP in the cytosol. 10-methyl-trans-dodec-2-enoyl-ACP:NAD+ oxidoreductase (A-specific) (EC 1.3.1.0), encoded by 148814_._5_._peg_._1194.
- Malonyl-acyl-carrierprotein- + 10-methyl-dodecanoyl-ACP -> CO2 + ACP + 12-methyl-3-oxo-tetra-decanoyl-ACP in the cytosol. 10-methyl-dodecanoyl-ACP:malonyl-[acyl-carrier-protein] C-acyltransferase (decarboxylating) (EC 2.3.1.0), encoded by 148814_._5_._peg_._1185 and 148814_._5_._peg_._1197.
- NADPH + H+ + 12-methyl-3-oxo-tetra-decanoyl-ACP -> NADP + 12-methyl-3-hydroxy-tetra-decanoyl-ACP in the cytosol. 12-methyl-3-oxo-tetra-decanoyl-ACP:NADP+ oxidoreductase (EC 1.1.1.0), no gene assigned.
- 12-methyl-3-hydroxy-tetra-decanoyl-ACP -> H2O + 12-methyl-trans-tetra-dec-2-enoyl-ACP in the cytosol. 12-methyl-3-hydroxy-tetra-decanoyl-ACP hydro-lyase (EC 4.2.1.0), no gene assigned.
- NADH + H+ + 12-methyl-trans-tetra-dec-2-enoyl-ACP -> NAD + 12-methyl-tetra-decanoyl-ACP in the cytosol. 12-methyl-trans-tetra-dec-2-enoyl-ACP:NAD+ oxidoreductase (A-specific) (EC 1.3.1.0), encoded by 148814_._5_._peg_._1194.
- Malonyl-acyl-carrierprotein- + 12-methyl-tetra-decanoyl-ACP -> CO2 + ACP + 14-methyl-3-oxo-hexa-decanoyl-ACP in the cytosol. 12-methyl-tetra-decanoyl-ACP:malonyl-[acyl-carrier-protein] C-acyltransferase (decarboxylating) (EC 2.3.1.0), encoded by 148814_._5_._peg_._1185 and 148814_._5_._peg_._1197.
- NADPH + H+ + 14-methyl-3-oxo-hexa-decanoyl-ACP -> NADP + 14-methyl-3-hydroxy-hexa-decanoyl-ACP in the cytosol. 14-methyl-3-oxo-hexa-decanoyl-ACP:NADP+ oxidoreductase (EC 1.1.1.0), no gene assigned.
- 14-methyl-3-hydroxy-hexa-decanoyl-ACP -> H2O + 14-methyl-trans-hexa-dec-2-enoyl-ACP in the cytosol. 14-methyl-3-hydroxy-hexa-decanoyl-ACP hydro-lyase (EC 4.2.1.0), no gene assigned.
- NADH + H+ + 14-methyl-trans-hexa-dec-2-enoyl-ACP -> NAD + 14-methyl-hexa-decanoyl-ACP in the cytosol. 14-methyl-trans-hexa-dec-2-enoyl-ACP:NAD+ oxidoreductase (A-specific) (EC 1.3.1.0), encoded by 148814_._5_._peg_._1194.
- -> DNA replication in the cytosol. DNA replication, encoded by (148814_._5_._peg_._1296 or 148814_._5_._peg_._62) and 148814_._5_._peg_._160 and 148814_._5_._peg_._165 and 148814_._5_._peg_._166 and 148814_._5_._peg_._175 and 148814_._5_._peg_._188 and 148814_._5_._peg_._387 and 148814_._5_._peg_._402 and 148814_._5_._peg_._457 and 148814_._5_._peg_._458 and 148814_._5_._peg_._476 and 148814_._5_._peg_._52 and 148814_._5_._peg_._53 and 148814_._5_._peg_._57 and 148814_._5_._peg_._58 and 148814_._5_._peg_._689 and 148814_._5_._peg_._793 and 148814_._5_._peg_._891 and 148814_._5_._peg_._897.
- ATP + Guanidinoethyl methyl phosphate <-> ADP + H+ + N'-Phosphoguanidinoethyl methyl phosphate in the cytosol. ATP:guanidinoethyyl-methyl-phosphate phosphotransferase (EC 2.7.3.7), encoded by 148814_._5_._peg_._1209.
- ATP + H+ + ribose-5-phosphate <-> ADP + Ribose 1,5-bisphosphate in the cytosol. ATP:D-ribose-5-phosphate 1-phosphotransferase (EC 2.7.1.18), encoded by 148814_._5_._peg_._969.
- CTP + 1,2-diisohexadecanoyl-sn-glycerol 3-phosphate <-> PPi + H+ + CDP-1,2-diisohexadecanoylglycerol in the cytosol. isohexadecanoyl-phosphatidate cytidylyltransferase (EC 2.7.7.41), encoded by 148814_._5_._peg_._761.
- CMP-N-acetylneuraminate + GT1a <-> CMP + H+ + GQ1 in the cytosol. rxn03463 (EC 2.4.99.8), encoded by 148814_._5_._peg_._381.
- ATP + Nucleoside phosphate <-> ADP + NDP in the cytosol. ATP:nucleoside-phosphate phosphotransferase (EC 2.7.4.4), encoded by 148814_._5_._peg_._384.
- CTP + 1,2-ditetradec-7-enoyl-sn-glycerol 3-phosphate <-> PPi + H+ + CDP-1,2-ditetradec-7-enoylglycerol in the cytosol. CDP-diacylglycerol synthetase (n-C14:1) (EC 2.7.7.41), encoded by 148814_._5_._peg_._761.
- CMP-N-acetylneuraminate + GD1a <-> CMP + H+ + GT1b in the cytosol. rxn03185 (EC 2.4.99.8), encoded by 148814_._5_._peg_._381.
- NAD + (R)-Mandelate <-> NADH + H+ + Benzoylformate in the cytosol. rxn02687 (EC 1.1.1.379, 1.2.1.-), encoded by 148814_._5_._peg_._1356.
- ATP + Volemulose <-> ADP + Sedoheptulose 1-phosphate in the cytosol. ATP:sedoheptulose 1-phosphotransferase (EC 2.7.1.3), encoded by 148814_._5_._peg_._615.
- NADH + 2 H+ + Riboflavin <-> NAD + Reduced riboflavin in the cytosol. reduced-riboflavin:NAD+ oxidoreductase (EC 1.5.1.30, 1.5.1.41), encoded by 148814_._5_._peg_._378.
- H+ + ALCTT -> CO2 + ACTN in the cytosol. 2-Acetolactate carboxy-lyase (EC 4.1.1.5), encoded by 148814_._5_._peg_._1109.
- NAD + TTP <-> NADP + H+ + dTDP in the cytosol. NAD kinase (dTTP) (EC 2.7.1.23), encoded by 148814_._5_._peg_._843.
- H2O + gly-pro-L -> Glycine + L-Proline in the cytosol. methionyl aminopeptidase, encoded by 148814_._5_._peg_._1327.
- CTP + 1,2-diisotetradecanoyl-sn-glycerol 3-phosphate <-> PPi + H+ + CDP-1,2-diisotetradecanoylglycerol in the cytosol. isotetradecanoyl-phosphatidate cytidylyltransferase (EC 2.7.7.41), encoded by 148814_._5_._peg_._761.
- L-Lactate + Ubiquinone-8 -> Pyruvate + Ubiquinol-8 in the cytosol. lactate oxidation (EC 1.1.2.3), encoded by 148814_._5_._peg_._1241 or 148814_._5_._peg_._499.
- TPP + ALCTT <-> Pyruvate + 2-Hydroxyethyl-ThPP in the cytosol. 2-Acetolactate pyruvate-lyase (carboxylating) (EC 2.2.1.6), encoded by 148814_._5_._peg_._519.
- H2O + H+ + Biuret <-> CO2 + NH3 + Urea in the cytosol. Biuret amidohydrolase (EC 3.5.1.84), encoded by 148814_._5_._peg_._806.
- NADH + H+ + 14-methyl-trans-pentadec-2-enoyl-ACP -> NAD + 14-methyl-pentadecanoyl-ACP in the cytosol. 14-methyl-trans-pentadec-2-enoyl-ACP:NAD+ oxidoreductase (A-specific) (EC 1.3.1.0), encoded by 148814_._5_._peg_._1194.
- ATP + NH3 + Undecaprenyl-diphospho-N-acetylmuramoyl-(N-acetylglucosamine)-L-alanyl-D-glutamyl-L-lysyl-D-alanyl-D-alanine -> ADP + Phosphate + H+ + Undecaprenyl-diphospho-N-acetylmuramoyl-(N-acetylglucosamine)-L-alanyl-D-glutaminyl-L-lysyl-D-alanyl-D-alanine in the cytosol. Undecaprenyl-diphospho-N-acetylmuramoyl-(N-acetylglucosamine)- (EC 6.3.1.2), encoded by 148814_._5_._peg_._370.
- NADH + H+ + 10-methyl-trans-undec-2-enoyl-ACP -> NAD + 10-methyl-undecanoyl-ACP in the cytosol. 10-methyl-trans-undec-2-enoyl-ACP:NAD+ oxidoreductase (A-specific) (EC 1.3.1.0), encoded by 148814_._5_._peg_._1194.
- Malonyl-acyl-carrierprotein- + 10-methyl-undecanoyl-ACP -> CO2 + ACP + 12-methyl-3-oxo-tridecanoyl-ACP in the cytosol. 10-methyl-undecanoyl-ACP:malonyl-[acyl-carrier-protein] C-acyltransferase (decarboxylating) (EC 2.3.1.0), encoded by 148814_._5_._peg_._1185 and 148814_._5_._peg_._1197.
- NADH + H+ + 6-methyl-trans-hept-2-enoyl-ACP -> NAD + 6-methyl-heptanoyl-ACP in the cytosol. 6-methyl-trans-hept-2-enoyl-ACP:NAD+ oxidoreductase (A-specific) (EC 1.3.1.0), encoded by 148814_._5_._peg_._1194.
- Malonyl-acyl-carrierprotein- + 6-methyl-heptanoyl-ACP -> CO2 + ACP + 8-methyl-3-oxo-nonanoyl-ACP in the cytosol. 6-methyl-heptanoyl-ACP:malonyl-[acyl-carrier-protein] C-acyltransferase (decarboxylating) (EC 2.3.1.0), encoded by 148814_._5_._peg_._1185 and 148814_._5_._peg_._1197.
- H+ + dATP + GMP <-> GDP + dADP in the cytosol. guanylate kinase (GMP:dATP), encoded by 148814_._5_._peg_._384.
- NAD + 5beta-Cholestane-3alpha,7alpha,26-triol <-> NADH + H+ + 3alpha,7alpha-Dihydroxy-5beta-cholestan-26-al in the cytosol. rxn03282 (EC 1.1.1.1), encoded by 148814_._5_._peg_._1129 or 148814_._5_._peg_._127 or 148814_._5_._peg_._620.
- -> RNA transcription in the cytosol. RNA transcription, encoded by 148814_._5_._peg_._154 and 148814_._5_._peg_._401 and 148814_._5_._peg_._50 and 148814_._5_._peg_._644 and 148814_._5_._peg_._645 and 148814_._5_._peg_._677 and 148814_._5_._peg_._756 and 148814_._5_._peg_._93 and 148814_._5_._peg_._94.
- H2O + N-Methylhexanamide <-> Methanamine + Hexanoate in the cytosol. N-Methylhexanamide amidohydrolase (EC 3.5.1.39), encoded by 148814_._5_._peg_._1019.
- CTP + 1,2-didodecanoyl-sn-glycerol 3-phosphate <-> PPi + H+ + CDP-1,2-didodecanoylglycerol in the cytosol. CDP-diacylglycerol synthetase (n-C12:0) (EC 2.7.7.41), encoded by 148814_._5_._peg_._761.
- alpha-D-Hexose 1-phosphate <-> alpha-D-Hexose 6-phosphate in the cytosol. alpha-D-Hexose 1-phosphate 1,6-phosphomutase (EC 5.4.2.2), encoded by 148814_._5_._peg_._114.
- Acetyl-CoA + Maltose -> CoA + Acetyl-maltose in the cytosol. Acetyl-CoA:maltose O-acetyltransferase (EC 2.3.1.79), encoded by 148814_._5_._peg_._1324.
- H2O + Ala-Leu -> L-Alanine + L-Leucine in the cytosol. aminopeptidase (EC 3.4.13.18), encoded by 148814_._5_._peg_._1327.
- 24 CDPglycerol + Diglucosyl-1,2 diisotetradecanoylglycerol <-> 24 CMP + 24 H+ + Isotetradecanoyllipoteichoic acid (n=24), linked, unsubstituted in the cytosol. isotetradecanoyl-lipoteichoic acid synthesis (n=24), linked, unsubstituted (EC 2.7.8.12), encoded by 148814_._5_._peg_._141.
- 24 UDP-glucose + Isotetradecanoyllipoteichoic acid (n=24), linked, unsubstituted <-> 24 UDP + Isotetradecanoyllipoteichoic acid (n=24), linked, glucose substituted in the cytosol. isotetradecanoyl-lipoteichoic acid synthesis (n=24), linked, glucose substituted (EC 2.4.1.52), encoded by 148814_._5_._peg_._1072 or 148814_._5_._peg_._573 or 148814_._5_._peg_._574.
- NAD + Secondary alcohol <-> NADH + H+ + Ketone in the cytosol. Secondary_alcohol:NAD+ oxidoreductase (EC 1.1.1.1), encoded by 148814_._5_._peg_._1129 or 148814_._5_._peg_._127 or 148814_._5_._peg_._620.
- -> Protein biosynthesis in the cytosol. Protein biosynthesis, encoded by 148814_._5_._peg_._1005 and 148814_._5_._peg_._1030 and 148814_._5_._peg_._1211 and 148814_._5_._peg_._1217 and 148814_._5_._peg_._1233 and 148814_._5_._peg_._1248 and 148814_._5_._peg_._1253 and 148814_._5_._peg_._1409 and 148814_._5_._peg_._144 and 148814_._5_._peg_._151 and 148814_._5_._peg_._152 and 148814_._5_._peg_._197 and 148814_._5_._peg_._198 and 148814_._5_._peg_._204 and 148814_._5_._peg_._262 and 148814_._5_._peg_._372 and 148814_._5_._peg_._374 and 148814_._5_._peg_._388 and 148814_._5_._peg_._395 and 148814_._5_._peg_._409 and 148814_._5_._peg_._413 and 148814_._5_._peg_._462 and 148814_._5_._peg_._472 and 148814_._5_._peg_._473 and 148814_._5_._peg_._475 and 148814_._5_._peg_._497 and 148814_._5_._peg_._51 and 148814_._5_._peg_._513 and 148814_._5_._peg_._61 and 148814_._5_._peg_._63 and 148814_._5_._peg_._641 and 148814_._5_._peg_._647 and 148814_._5_._peg_._648 and 148814_._5_._peg_._65 and 148814_._5_._peg_._650 and 148814_._5_._peg_._651 and 148814_._5_._peg_._652 and 148814_._5_._peg_._653 and 148814_._5_._peg_._654 and 148814_._5_._peg_._655 and 148814_._5_._peg_._656 and 148814_._5_._peg_._657 and 148814_._5_._peg_._658 and 148814_._5_._peg_._659 and 148814_._5_._peg_._660 and 148814_._5_._peg_._661 and 148814_._5_._peg_._662 and 148814_._5_._peg_._663 and 148814_._5_._peg_._664 and 148814_._5_._peg_._665 and 148814_._5_._peg_._666 and 148814_._5_._peg_._667 and 148814_._5_._peg_._668 and 148814_._5_._peg_._669 and 148814_._5_._peg_._670 and 148814_._5_._peg_._674 and 148814_._5_._peg_._675 and 148814_._5_._peg_._676 and 148814_._5_._peg_._678 and 148814_._5_._peg_._683 and 148814_._5_._peg_._684 and 148814_._5_._peg_._692 and 148814_._5_._peg_._693 and 148814_._5_._peg_._694 and 148814_._5_._peg_._734 and 148814_._5_._peg_._735 and 148814_._5_._peg_._767 and 148814_._5_._peg_._791 and 148814_._5_._peg_._792 and 148814_._5_._peg_._824 and 148814_._5_._peg_._873 and 148814_._5_._peg_._874 and 148814_._5_._peg_._882 and 148814_._5_._peg_._883 and 148814_._5_._peg_._999.
- CTP + 1,2-dihexadec-9-enoyl-sn-glycerol 3-phosphate <-> PPi + H+ + CDP-1,2-dihexadec-9-enoylglycerol in the cytosol. CDP-diacylglycerol synthetase (n-C16:1) (EC 2.7.7.41), encoded by 148814_._5_._peg_._761.
- CTP + 1,2-dianteisopentadecanoyl-sn-glycerol 3-phosphate <-> PPi + H+ + CDP-1,2-dianteisopentadecanoylglycerol in the cytosol. anteisopentadecanoyl-phosphatidate cytidylyltransferase (EC 2.7.7.41), encoded by 148814_._5_._peg_._761.
- UDP-glucosamine <-> UDP-galactosamine in the cytosol. UDPglucosamine 4-epimerase (EC 5.1.3.16), encoded by 148814_._5_._peg_._1198.
- ATP + Phycite <-> ADP + D-Erythritol 4-phosphate in the cytosol. ATP:erythritol 4-phosphotransferase (EC 2.7.1.27), encoded by 148814_._5_._peg_._416.
- hexadecanoyl-acp + Malonyl-acyl-carrierprotein- -> CO2 + ACP + 3-Oxooctodecanoyl-ACP in the cytosol. 3-Oxooctodecanoyl-ACP:malonyl-[acyl-carrier-protein] C-acyltransferase (decarboxylating) (EC 2.3.1.0), encoded by 148814_._5_._peg_._1185 and 148814_._5_._peg_._1197.
- H2O + 5-Hydroxyisourate -> CO2 + H+ + (R)-Allantoin in the cytosol. rxn04132, no gene assigned.
- 24 CDPglycerol + Diglucosyl-1,2 dianteisopentadecanoylglycerol <-> 24 CMP + 24 H+ + Anteisopentadecanoyllipoteichoic acid (n=24), linked, unsubstituted in the cytosol. anteisopentadecanoyl-lipoteichoic acid synthesis (n=24), linked, unsubstituted (EC 2.7.8.12), encoded by 148814_._5_._peg_._141.
- 24 UDP-glucose + Anteisopentadecanoyllipoteichoic acid (n=24), linked, unsubstituted <-> 24 UDP + Anteisopentadecanoyllipoteichoic acid (n=24), linked, glucose substituted in the cytosol. anteisopentadecanoyl-lipoteichoic acid synthesis (n=24), linked, glucose substituted (EC 2.4.1.52), encoded by 148814_._5_._peg_._1072 or 148814_._5_._peg_._573 or 148814_._5_._peg_._574.
- ATP + Protein histidine <-> ADP + H+ + Protein N-pros-phosphohistidine in the cytosol. ATP:protein-L-histidine N(pi)-phosphotransferase (EC 2.7.13.1), encoded by 148814_._5_._peg_._1050.
- CTP + 1,2-dioctadec-11-enoyl-sn-glycerol 3-phosphate <-> PPi + H+ + CDP-1,2-dioctadec-11-enoylglycerol in the cytosol. CDP-diacylglycerol synthetase (n-C18:1) (EC 2.7.7.41), encoded by 148814_._5_._peg_._761.
- CMP-N-acetylneuraminate + GM2 <-> CMP + H+ + GD2 in the cytosol. rxn06750 (EC 2.4.99.8), encoded by 148814_._5_._peg_._381.
- CTP + 1,2-dihexadecanoyl-sn-glycerol 3-phosphate <-> PPi + H+ + CDP-1,2-dihexadecanoylglycerol in the cytosol. CDP-diacylglycerol synthetase (n-C16:0) (EC 2.7.7.41), encoded by 148814_._5_._peg_._761.
- NADH + H+ + 4-methyl-trans-pent-2-enoyl-ACP -> NAD + 4-methyl-pentanoyl-ACP in the cytosol. 4-methyl-trans-pent-2-enoyl-ACP:NAD+ oxidoreductase (A-specific) (EC 1.3.1.0), encoded by 148814_._5_._peg_._1194.
- Malonyl-acyl-carrierprotein- + 4-methyl-pentanoyl-ACP -> CO2 + ACP + 6-methyl-3-oxo-heptanoyl-ACP in the cytosol. 4-methyl-pentanoyl-ACP:malonyl-[acyl-carrier-protein] C-acyltransferase (decarboxylating) (EC 2.3.1.0), encoded by 148814_._5_._peg_._1185 and 148814_._5_._peg_._1197.
- NADH + H+ + 12-methyl-trans-tridec-2-enoyl-ACP -> NAD + 12-methyl-tridecanoyl-ACP in the cytosol. 12-methyl-trans-tridec-2-enoyl-ACP:NAD+ oxidoreductase (A-specific) (EC 1.3.1.0), encoded by 148814_._5_._peg_._1194.
- Malonyl-acyl-carrierprotein- + 12-methyl-tridecanoyl-ACP -> CO2 + ACP + 14-methyl-3-oxo-pentadecanoyl-ACP in the cytosol. 12-methyl-tridecanoyl-ACP:malonyl-[acyl-carrier-protein] C-acyltransferase (decarboxylating) (EC 2.3.1.0), encoded by 148814_._5_._peg_._1185 and 148814_._5_._peg_._1197.
- Protein serine <-> [Protein]-D-serine in the cytosol. [Protein]-L-serine epimerase (EC 5.1.1.16), encoded by 148814_._5_._peg_._1039.
- ADP + ribose-5-phosphate <-> Phosphate + ADPribose in the cytosol. ADP:D-ribose-5-phosphate adenylyltransferase (EC 2.7.7.35), encoded by 148814_._5_._peg_._724.
- 24 CDPglycerol + Diglucosyl-1,2 diisopentadecanoylglycerol <-> 24 CMP + 24 H+ + Isopentadecanoyllipoteichoic acid (n=24), linked, unsubstituted in the cytosol. isopentadecanoyl-lipoteichoic acid synthesis (n=24), linked, unsubstituted (EC 2.7.8.12), encoded by 148814_._5_._peg_._141.
- 24 UDP-glucose + Isopentadecanoyllipoteichoic acid (n=24), linked, unsubstituted <-> 24 UDP + Isopentadecanoyllipoteichoic acid (n=24), linked, glucose substituted in the cytosol. isopentadecanoyl-lipoteichoic acid synthesis (n=24), linked, glucose substituted (EC 2.4.1.52), encoded by 148814_._5_._peg_._1072 or 148814_._5_._peg_._573 or 148814_._5_._peg_._574.
- CMP-N-acetylneuraminate + alpha-N-Acetylneuraminyl-2,3-beta-D-galactosyl-R <-> CMP + H+ + alpha-N-Acetylneuraminyl-2,8-alpha-N-acetylneuraminyl-2,3-beta-D- galactosyl-R in the cytosol. CMP-N-acetylneuraminate:alpha-N-acetylneuraminyl-2,3-beta-D-galactoside alpha-2,8-N-acetylneuraminyltransferase (EC 2.4.99.8), encoded by 148814_._5_._peg_._381.
- D-glucose-6-phosphate <-> D-fructose-6-phosphate in the cytosol. D-glucose-6-phosphate aldose-ketose-isomerase (EC 5.3.1.9), encoded by 148814_._5_._peg_._217.
- ITP + D-fructose-6-phosphate <-> H+ + IDP + D-fructose-1,6-bisphosphate in the cytosol. ITP:D-fructose-6-phosphate 1-phosphotransferase (EC 2.7.1.11), encoded by 148814_._5_._peg_._508 or 148814_._5_._peg_._640.
- UTP + D-fructose-6-phosphate <-> UDP + H+ + D-fructose-1,6-bisphosphate in the cytosol. UTP:D-fructose-6-phosphate 1-phosphotransferase (EC 2.7.1.11), encoded by 148814_._5_._peg_._508 or 148814_._5_._peg_._640.
- CTP + D-fructose-6-phosphate <-> H+ + CDP + D-fructose-1,6-bisphosphate in the cytosol. CTP:D-fructose-6-phosphate 1-phosphotransferase (EC 2.7.1.11), encoded by 148814_._5_._peg_._508 or 148814_._5_._peg_._640.
- ATP + D-Fructose <-> ADP + H+ + D-fructose-6-phosphate in the cytosol. ATP:D-fructose 6-phosphotransferase (EC 2.7.1.1, 2.7.1.4), encoded by 148814_._5_._peg_._1148 or 148814_._5_._peg_._216.
- 3-Lysolecithin <-> 2-Lysolecithin in the cytosol. Lysolecithin 2,3-acylmutase (EC 5.4.1.1), encoded by 148814_._5_._peg_._945.
- CTP + 1,2-diisopentadecanoyl-sn-glycerol 3-phosphate <-> PPi + H+ + CDP-1,2-diisopentadecanoylglycerol in the cytosol. isopentadecanoyl-phosphatidate cytidylyltransferase (EC 2.7.7.41), encoded by 148814_._5_._peg_._761.
- NADH + H+ + 8-methyl-trans-non-2-enoyl-ACP -> NAD + 8-methyl-nonanoyl-ACP in the cytosol. 8-methyl-trans-non-2-enoyl-ACP:NAD+ oxidoreductase (A-specific) (EC 1.3.1.0), encoded by 148814_._5_._peg_._1194.
- Malonyl-acyl-carrierprotein- + 8-methyl-nonanoyl-ACP -> CO2 + ACP + 10-methyl-3-oxo-undecanoyl-ACP in the cytosol. 8-methyl-nonanoyl-ACP:malonyl-[acyl-carrier-protein] C-acyltransferase (decarboxylating) (EC 2.3.1.0), encoded by 148814_._5_._peg_._1185 and 148814_._5_._peg_._1197.
- 24 CDPglycerol + Diglucosyl-1,2 dimyristoylglycerol <-> 24 CMP + 24 H+ + Myristoyllipoteichoic acid (n=24), linked, unsubstituted in the cytosol. myristoyl-lipoteichoic acid synthesis (n=24), linked, unsubstituted (EC 2.7.8.12), encoded by 148814_._5_._peg_._141.
- 24 UDP-glucose + Myristoyllipoteichoic acid (n=24), linked, unsubstituted <-> 24 UDP + Myristoyllipoteichoic acid (n=24), linked, glucose substituted in the cytosol. myristoyl-lipoteichoic acid synthesis (n=24), linked, glucose substituted (EC 2.4.1.52), encoded by 148814_._5_._peg_._1072 or 148814_._5_._peg_._573 or 148814_._5_._peg_._574.
- ATP + NH3 + Undecaprenyl-diphospho-N-acetylmuramoyl--N-acetylglucosamine-L-ala-D-glu-meso-2-6-diaminopimeloyl-D-ala-D-ala -> ADP + Phosphate + H+ + Undecaprenyl-diphospho-N-acetylmuramoyl-(N-acetylglucosamine)-L-alanyl-D-glutaminyl-meso-2,6-diaminopimeloyl-D-alanyl-D-alanine in the cytosol. Undecaprenyl-diphospho-N-acetylmuramoyl-(N-acetylglucosamine)- (EC 6.3.1.2), encoded by 148814_._5_._peg_._370.
- 45 CDPglycerol + N-Acetyl-beta-D-mannosaminyl-1,4-N-acetyl-D- glucosaminyldiphosphoundecaprenol <-> 45 CMP + 45 H+ + Prenol-45n teichoic acid in the cytosol. CDP-glycerol:poly(glycerophosphate) glycerophosphotransferase (EC 2.7.8.12), encoded by 148814_._5_._peg_._141.
- 45 UDP-glucose + Prenol-45n teichoic acid <-> 45 UDP + Prenol-45n teichoic acid-glucose substituted in the cytosol. Poly(glycerol-phosphate) alpha-glucosyltransferase (EC 2.4.1.52), encoded by 148814_._5_._peg_._1072 or 148814_._5_._peg_._573 or 148814_._5_._peg_._574.
- 45 ATP + 45 D-Alanine + Prenol-45n teichoic acid -> 45 PPi + 45 AMP + 90 H+ + Prenol-45n teichoic acid-alanine substituted in the cytosol. D-alanine-poly(phosphoribitol) ligase (EC 6.1.1.13), no gene assigned.
- AMP + Triphosphate <-> ADP + PPi in the cytosol. adenylate kinase (Inorganic triphosphate), encoded by 148814_._5_._peg_._672.
- H2O + 5-Hydroxyisourate -> CO2 + H+ + Allantoin in the cytosol. rxn04133, no gene assigned.
- 24 CDPglycerol + Diglucosyl-1,2 dipalmitoylglycerol <-> 24 CMP + 24 H+ + Palmitoyllipoteichoic acid (n=24), linked, unsubstituted in the cytosol. palmitoyl-lipoteichoic acid synthesis (n=24), linked, unsubstituted (EC 2.7.8.12), encoded by 148814_._5_._peg_._141.
- 24 UDP-glucose + Palmitoyllipoteichoic acid (n=24), linked, unsubstituted <-> 24 UDP + Palmitoyllipoteichoic acid (n=24), linked, glucose substituted in the cytosol. palmitoyl-lipoteichoic acid synthesis (n=24), linked, glucose substituted (EC 2.4.1.52), encoded by 148814_._5_._peg_._1072 or 148814_._5_._peg_._573 or 148814_._5_._peg_._574.
- H2O2 + trdrd -> 2 H2O + trdox in the cytosol. hydrogen peroxide reductase (thioredoxin) (EC 1.11.1.-), encoded by Thioredoxin.
- NADH + H+ + trans-Octodec-2-enoyl-ACP -> NAD + Octodecanoyl-ACP in the cytosol. trans-Octodec-2-enoyl-ACP:NAD+ oxidoreductase (A-specific) (EC 1.3.1.0), encoded by 148814_._5_._peg_._1194.
- CMP-N-acetylneuraminate + GM1 <-> CMP + H+ + GD1b in the cytosol. rxn06759 (EC 2.4.99.8), encoded by 148814_._5_._peg_._381.
- CTP + 1,2-ditetradecanoyl-sn-glycerol 3-phosphate <-> PPi + H+ + CDP-1,2-ditetradecanoylglycerol in the cytosol. CDP-diacylglycerol synthetase (n-C14:0) (EC 2.7.7.41), encoded by 148814_._5_._peg_._761.
- 2-Dehydropantoate <-> Formaldehyde + 3-Methyl-2-oxobutanoate in the cytosol. 2-dehydropantoate formaldehyde-lyase (3-methyl-2-oxobutanoate-forming) (EC 2.1.2.11, 4.1.2.12), encoded by 148814_._5_._peg_._528.
- NAD + Formaldehyde + Mycothiol <-> NADH + H+ + S-Formylmycothiol in the cytosol. formaldehyde:NAD+ oxidoreductase (mycothiol-formylating) (EC 1.2.1.-, 1.2.1.66), encoded by 148814_._5_._peg_._1356.
- O2 + 2-Octaprenyl-6-methoxyphenol -> H2O + 2-Octaprenyl-6-methoxy-1,4-benzoquinone in the cytosol. 2-octaprenyl-6-methoxyphenol hydroxylase, no gene assigned.
- 5 H2O + Dextrin -> 6 D-Glucose in the cytosol. Maltodextrin glucosidase (dextrin), no gene assigned.
- D-Glucose <-> D-Fructose in the cytosol. D-glucose aldose-ketose-isomerase (EC 5.3.1.5), encoded by 148814_._5_._peg_._217.
- H+ + Glycerophosphoethanolamine + ocdca -> H2O + 2-Acyl-sn-glycero-3-phosphoethanolamine (n-C18:0) in the cytosol. Lysophospholipase L2 (2-acylglycerophosphoethanolamine, n-C18:0) (EC 3.1.1.5), no gene assigned.
- H+ + ocdca + 2-Acyl-sn-glycero-3-phosphoethanolamine (n-C18:0) -> H2O + phosphatidylethanolamine dioctadecanoyl in the cytosol. Phospholipase A1 (phosphatidylethanolamine, n-C18:0) (periplasm) (EC 3.1.1.32), no gene assigned.
- Isopentenyldiphosphate + all-trans-Hexaprenyl diphosphate -> PPi + H+ + all-trans-Heptaprenyl diphosphate in the cytosol. trans-hexaprenyltranstransferase (EC 2.5.1.-, 2.5.1.30), no gene assigned.
- Isopentenyldiphosphate + all-trans-Heptaprenyl diphosphate -> PPi + H+ + Farnesylfarnesylgeraniol in the cytosol. rxn12008 (EC 2.5.1.-), no gene assigned.
- O2 + 2 2-Octaprenylphenol -> 2 2-Octaprenyl-6-hydroxyphenol in the cytosol. 2-octaprenylphenol hydroxylase, no gene assigned.
- NAD + H+ + 2 Cob(I)yrinate diamide -> NADH + 2 Cob(II)yrinate diamide in the cytosol. cob(II)yrinic acid a,c-diamide reductase, no gene assigned.
- H+ + ocdca + Glycerophosphoglycerol -> H2O + 1-Acyl-sn-glycero-3-phosphoglycerol octadecanoyl in the cytosol. Lysophospholipase L1 (2-acylglycerophosphoglycerol, n-C18:0) (periplasm) (EC 3.1.1.5), no gene assigned.
- H+ + ocdca + 1-Acyl-sn-glycero-3-phosphoglycerol octadecanoyl -> H2O + Phosphatidylglycerol dioctadecanoyl in the cytosol. Phospholipase A2 (phosphatidylglycerol, n-C18:0) (periplasm) (EC 3.1.1.4), no gene assigned.
- 2 Phosphatidylglycerol dioctadecanoyl -> Glycerol + Stearoylcardiolipin (B. subtilis) in the cytosol. stearoyl-cardiolipin synthase, no gene assigned.
- H2O + 30 UDP-glucose + 30 UDP-N-acetyl-D-galactosamine -> 30 UDP + 30 H+ + 30 UMP + tcam in the cytosol. TECA4S, no gene assigned.
- S-Adenosyl-L-methionine + Tetrahydropteroyltri-L-glutamate -> S-Adenosyl-homocysteine + H+ + 5-Methyltetrahydropteroyltri-L-glutamate in the cytosol. Methyltransferase (EC 2.1.1.-), encoded by 148814_._5_._peg_._31.
- S-Adenosyl-homocysteine + H+ + Menaquinone 7 -> S-Adenosyl-L-methionine + 2dmmq7 in the cytosol. S-adenosylmethione:2-demthylmenaquinone methyltransferase (menaquinone 7), no gene assigned.
- S-Adenosyl-L-methionine + 2-Demethylmenaquinone 8 -> S-Adenosyl-homocysteine + H+ + Menaquinone 8 in the cytosol. S-adenosylmethione:2-demethylmenaquinone methyltransferase, no gene assigned.
- S-Adenosyl-homocysteine + H+ + Acetaldehyde + Cobalt-precorrin 6 -> H2O + S-Adenosyl-L-methionine + Cobalt-precorrin 5 in the cytosol. precorrin-5 C1-methyltransferase (EC 2.1.1.-), no gene assigned.
- S-Adenosyl-homocysteine + Cobalt-precorrin 3 -> S-Adenosyl-L-methionine + 2 H+ + Cobalt-precorrin 2 in the cytosol. Cobalt-precorrin-2 C(20)-methyltransferase (EC 2.1.1.151), no gene assigned.
- CO2 + 2 S-Adenosyl-homocysteine + H+ + Cobalt-precorrin 8 -> 2 S-Adenosyl-L-methionine + Cobalt-precorrin 6B in the cytosol. precorrin-6Y C5,15-methyltransferase (decarboxylating) (EC 2.1.1.132), no gene assigned.
- L-Lactate + Menaquinone 8 -> Pyruvate + Menaquinol 8 in the cytosol. L-Lactate dehydrogenase (menaquinone) (EC 1.1.2.3), encoded by 148814_._5_._peg_._1241 or 148814_._5_._peg_._499.
- NADH + CO2 + PPi + H+ + 2dmmq7 -> NAD + 1-4-Dihydroxy-2-naphthoate + all-trans-Heptaprenyl diphosphate in the cytosol. 1,4-dihydroxy-2-naphthoate octaprenyltransferase, no gene assigned.
- ATP + H2CO3 + Holo-[carboxylase] <-> ADP + Phosphate + H+ + Carboxybiotin-carboxyl-carrier protein in the cytosol. biotin-carboxyl-carrier-protein:carbon-dioxide ligase (ADP-forming) (EC 6.3.4.14), encoded by 148814_._5_._peg_._1189 and 148814_._5_._peg_._1191 and 148814_._5_._peg_._326.
- Acetyl-CoA + Carboxybiotin-carboxyl-carrier protein -> Malonyl-CoA + Holo-[carboxylase] in the cytosol. Acetyl-CoA:carbon-dioxide ligase (ADP-forming) (EC 6.4.1.2), encoded by 148814_._5_._peg_._1192 and 148814_._5_._peg_._1193.